Cell Envelope Biosynthesis in an organism or community that the file does not name
Subsystem of 12842 (SBRG/Pseudomonas_putida_GEMs), a genome-scale metabolic model of an organism or community that the file does not name. It holds 106 reactions and 44 genes.
The model file names no subsystems; reactions are grouped by the subsystem or pathway that their identifiers have in BiGG, VMH, KEGG or MetaCyc, so a group may be only a fragment of its pathway.

1. 3 oxoacyl acyl carrier protein reductase n C40, EC 1.1.1.100
   Acetoacetyl-ACP + H+ + NADPH <=> (3R)-3-Hydroxyacyl-[acyl-carrier protein] + NADP+  (cytosol)
   Genes: PP_1914

2. 3 hydroxyacyl acyl carrier protein dehydratase n C40, EC 4.2.1.58
   (3R)-3-Hydroxyacyl-[acyl-carrier protein] => But-2-enoyl-[acyl-carrier protein] + H2O  (cytosol)
   Genes: PP_1602 or PP_4174

3. enoyl acyl carrier protein reductase NADPH n C40, EC 1.3.1.10
   But-2-enoyl-[acyl-carrier protein] + H+ + NADPH => Butyryl-ACP (n-C4:0ACP) + NADP+  (cytosol)

4. 3 oxoacyl acyl carrier protein synthase n C60, EC 2.3.1.41
   Butyryl-ACP (n-C4:0ACP) + H+ + Malonyl-[acyl-carrier protein] => 3-Oxohexanoyl-[acyl-carrier protein] + Acyl carrier protein + CO2  (cytosol)
   Genes: PP_1916 or PP_4175

5. 3 oxoacyl acyl carrier protein reductase n C60, EC 1.1.1.100
   3-Oxohexanoyl-[acyl-carrier protein] + H+ + NADPH <=> (R)-3-Hydroxyhexanoyl-[acyl-carrier protein] + NADP+  (cytosol)
   Genes: PP_1914

6. 3 hydroxyacyl acyl carrier protein dehydratase n C60, EC 4.2.1.58
   (R)-3-Hydroxyhexanoyl-[acyl-carrier protein] => H2O + Trans-Hex-2-enoyl-[acyl-carrier protein]  (cytosol)
   Genes: PP_4174 or PP_1602

7. enoyl acyl carrier protein reductase NADPH n C60, EC 1.3.1.10
   H+ + NADPH + Trans-Hex-2-enoyl-[acyl-carrier protein] => Hexanoyl-ACP (n-C6:0ACP) + NADP+  (cytosol)

8. 3 oxoacyl acyl carrier protein synthase n C80, EC 2.3.1.41
   H+ + Hexanoyl-ACP (n-C6:0ACP) + Malonyl-[acyl-carrier protein] => 3-Oxooctanoyl-[acyl-carrier protein] + Acyl carrier protein + CO2  (cytosol)
   Genes: PP_1916 or PP_4175

9. 3 oxoacyl acyl carrier protein reductase n C80, EC 1.1.1.100
   3-Oxooctanoyl-[acyl-carrier protein] + H+ + NADPH <=> (R)-3-Hydroxyoctanoyl-[acyl-carrier protein] + NADP+  (cytosol)
   Genes: PP_1914

10. 3 hydroxyacyl acyl carrier protein dehydratase n C80, EC 4.2.1.58
   (R)-3-Hydroxyoctanoyl-[acyl-carrier protein] => H2O + Trans-Oct-2-enoyl-[acyl-carrier protein]  (cytosol)
   Genes: PP_1602 or PP_4174

11. enoyl acyl carrier protein reductase NADPH n C80, EC 1.3.1.10
   H+ + NADPH + Trans-Oct-2-enoyl-[acyl-carrier protein] => NADP+ + Octanoyl-ACP (n-C8:0ACP)  (cytosol)

12. 3 oxoacyl acyl carrier protein synthase n C100, EC 2.3.1.41
   H+ + Malonyl-[acyl-carrier protein] + Octanoyl-ACP (n-C8:0ACP) => 3-Oxodecanoyl-[acyl-carrier protein] + Acyl carrier protein + CO2  (cytosol)
   Genes: PP_1916 or PP_4175

13. 3 oxoacyl acyl carrier protein reductase n C100, EC 1.1.1.100
   3-Oxodecanoyl-[acyl-carrier protein] + H+ + NADPH <=> (R)-3-Hydroxydecanoyl-[acyl-carrier protein] + NADP+  (cytosol)
   Genes: PP_1914

14. 3 hydroxyacyl acyl carrier protein dehydratase n C100, EC 4.2.1.60
   (R)-3-Hydroxydecanoyl-[acyl-carrier protein] => H2O + Trans-Dec-2-enoyl-[acyl-carrier protein]  (cytosol)
   Genes: PP_1602 or PP_4174

15. enoyl acyl carrier protein reductase NADPH n C100, EC 1.3.1.10
   H+ + NADPH + Trans-Dec-2-enoyl-[acyl-carrier protein] => Decanoyl-ACP (n-C10:0ACP) + NADP+  (cytosol)

16. 3 oxoacyl acyl carrier protein synthase n C120, EC 2.3.1.41
   Decanoyl-ACP (n-C10:0ACP) + H+ + Malonyl-[acyl-carrier protein] => 3-Oxododecanoyl-[acyl-carrier protein] + Acyl carrier protein + CO2  (cytosol)
   Genes: PP_1916 or PP_4175

17. 3 oxoacyl acyl carrier protein reductase n C120, EC 1.1.1.100
   3-Oxododecanoyl-[acyl-carrier protein] + H+ + NADPH <=> (R)-3-Hydroxydodecanoyl-[acyl-carrier protein] + NADP+  (cytosol)
   Genes: PP_1914

18. 3 hydroxyacyl acyl carrier protein dehydratase n C120, EC 4.2.1.61
   (R)-3-Hydroxydodecanoyl-[acyl-carrier protein] => H2O + Trans-Dodec-2-enoyl-[acyl-carrier protein]  (cytosol)
   Genes: PP_4174 or PP_1602

19. enoyl acyl carrier protein reductase NADPH n C120, EC 1.3.1.10
   H+ + NADPH + Trans-Dodec-2-enoyl-[acyl-carrier protein] => Dodecanoyl-ACP (n-C12:0ACP) + NADP+  (cytosol)

20. 3 oxoacyl acyl carrier protein synthase n C140, EC 2.3.1.41
   Dodecanoyl-ACP (n-C12:0ACP) + H+ + Malonyl-[acyl-carrier protein] => 3-Oxotetradecanoyl-[acyl-carrier protein] + Acyl carrier protein + CO2  (cytosol)
   Genes: PP_1916 or PP_4175

21. 3 oxoacyl acyl carrier protein reductase n C140, EC 1.1.1.100
   3-Oxotetradecanoyl-[acyl-carrier protein] + H+ + NADPH <=> (R)-3-Hydroxytetradecanoyl-[acyl-carrier protein] + NADP+  (cytosol)
   Genes: PP_1914

22. 3 hydroxyacyl acyl carrier protein dehydratase n C140, EC 4.2.1.61
   (R)-3-Hydroxytetradecanoyl-[acyl-carrier protein] => H2O + Trans-Tetradec-2-enoyl-[acyl-carrier protein]  (cytosol)
   Genes: PP_1602 or PP_4174

23. enoyl acyl carrier protein reductase NADPH n C140, EC 1.3.1.10
   H+ + NADPH + Trans-Tetradec-2-enoyl-[acyl-carrier protein] => Myristoyl-ACP (n-C14:0ACP) + NADP+  (cytosol)

24. 3 oxoacyl acyl carrier protein synthase n C160, EC 2.3.1.41
   H+ + Malonyl-[acyl-carrier protein] + Myristoyl-ACP (n-C14:0ACP) => 3-Oxohexadecanoyl-[acyl-carrier protein] + Acyl carrier protein + CO2  (cytosol)
   Genes: PP_1916 or PP_4175

25. 3 oxoacyl acyl carrier protein reductase n C160, EC 1.1.1.100
   3-Oxohexadecanoyl-[acyl-carrier protein] + H+ + NADPH <=> R-3-hydroxypalmitoyl-[acyl-carrier protein] + NADP+  (cytosol)
   Genes: PP_1914

26. 3 hydroxyacyl acyl carrier protein dehydratase n C160, EC 4.2.1.61
   R-3-hydroxypalmitoyl-[acyl-carrier protein] => H2O + Trans-Hexadec-2-enoyl-[acyl-carrier protein]  (cytosol)
   Genes: PP_1602 or PP_4174

27. enoyl acyl carrier protein reductase NADPH n C160, EC 1.3.1.10
   H+ + NADPH + Trans-Hexadec-2-enoyl-[acyl-carrier protein] => NADP+ + Palmitoyl-ACP (n-C16:0ACP)  (cytosol)

28. 3 oxoacyl acyl carrier protein synthase n C180, EC 2.3.1.41
   H+ + Malonyl-[acyl-carrier protein] + Palmitoyl-ACP (n-C16:0ACP) => 3-Oxooctadecanoyl-[acyl-carrier protein] + Acyl carrier protein + CO2  (cytosol)
   Genes: PP_4175

29. 3 oxoacyl acyl carrier protein reductase n C180, EC 1.1.1.100
   3-Oxooctadecanoyl-[acyl-carrier protein] + H+ + NADPH <=> (R)-3-Hydroxyoctadecanoyl-[acyl-carrier protein] + NADP+  (cytosol)
   Genes: PP_1914

30. 3 hydroxyacyl acyl carrier protein dehydratase n C180, EC 4.2.1.61
   (R)-3-Hydroxyoctadecanoyl-[acyl-carrier protein] => H2O + Trans-octadec-2-enoyl-[acyl-carrier protein]  (cytosol)
   Genes: PP_1602 or PP_4174

31. enoyl acyl carrier protein reductase NADPH n C180, EC 1.3.1.10
   H+ + NADPH + Trans-octadec-2-enoyl-[acyl-carrier protein] => NADP+ + Octadecanoyl-ACP (n-C18:0ACP)  (cytosol)

32. fatty acyl ACP hydrolase, EC 3.1.2.14
   H2O + Palmitoyl-ACP (n-C16:0ACP) => Acyl carrier protein + H+ + Hexadecanoate (n-C16:0)  (cytosol)
   Genes: PP_0922

33. fatty acyl ACP hydrolase, EC 3.1.2.14
   H2O + Myristoyl-ACP (n-C14:0ACP) => Acyl carrier protein + H+ + Tetradecanoate (n-C14:0)  (cytosol)
   Genes: PP_0922

34. fatty acyl ACP hydrolase, EC 3.1.2.14
   Dodecanoyl-ACP (n-C12:0ACP) + H2O => Acyl carrier protein + Dodecanoate (n-C12:0) + H+  (cytosol)
   Genes: PP_0922

35. fatty acyl ACP hydrolase, EC 3.1.2.14
   Decanoyl-ACP (n-C10:0ACP) + H2O => Acyl carrier protein + Decanoate (n-C10:0) + H+  (cytosol)
   Genes: PP_0922

36. trans 2 decenoyl ACP isomerase
   Trans-Dec-2-enoyl-[acyl-carrier protein] <=> Cis-dec-3-enoyl-[acyl-carrier protein] (n-C10:1)  (cytosol)
   Genes: PP_4174

37. 3 oxoacyl acyl carrier protein synthase n C121, EC 2.3.1.41
   Cis-dec-3-enoyl-[acyl-carrier protein] (n-C10:1) + H+ + Malonyl-[acyl-carrier protein] => 3-oxo-cis-dodec-5-enoyl-[acyl-carrier protein] + Acyl carrier protein + CO2  (cytosol)
   Genes: PP_4175

38. 3 oxoacyl acyl carrier protein reductase n C121, EC 1.1.1.100
   3-oxo-cis-dodec-5-enoyl-[acyl-carrier protein] + H+ + NADPH => (R)-3-hydroxy-cis-dodec-5-enoyl-[acyl-carrier protein] + NADP+  (cytosol)
   Genes: PP_1914

39. 3 hydroxyacyl acyl carrier protein dehydratase n C121, EC 4.2.1.61
   (R)-3-hydroxy-cis-dodec-5-enoyl-[acyl-carrier protein] => H2O + Trans-3-cis-5-dodecenoyl-[acyl-carrier protein]  (cytosol)
   Genes: PP_4174 or PP_1602

40. enoyl acyl carrier protein reductase NADPH n C121, EC 1.3.1.10
   H+ + NADPH + Trans-3-cis-5-dodecenoyl-[acyl-carrier protein] => Cis-dodec-5-enoyl-[acyl-carrier protein] (n-C12:1) + NADP+  (cytosol)

41. 3 oxoacyl acyl carrier protein synthase n C141, EC 2.3.1.41
   Cis-dodec-5-enoyl-[acyl-carrier protein] (n-C12:1) + H+ + Malonyl-[acyl-carrier protein] => 3-oxo-cis-myristol-7-eoyl-[acyl-carrier protein] + Acyl carrier protein + CO2  (cytosol)
   Genes: PP_4175

42. 3 oxoacyl acyl carrier protein reductase n C141, EC 1.1.1.100
   3-oxo-cis-myristol-7-eoyl-[acyl-carrier protein] + H+ + NADPH => (R)-3-hydroxy-cis-myristol-7-eoyl-[acyl-carrier protein] + NADP+  (cytosol)
   Genes: PP_1914

43. 3 hydroxyacyl acyl carrier protein dehydratase n C141, EC 4.2.1.61
   (R)-3-hydroxy-cis-myristol-7-eoyl-[acyl-carrier protein] => H2O + Trans-3-cis-7-myristoleoyl-[acyl-carrier protein]  (cytosol)
   Genes: PP_4174 or PP_1602

44. enoyl acyl carrier protein reductase NADPH n C141, EC 1.3.1.10
   H+ + NADPH + Trans-3-cis-7-myristoleoyl-[acyl-carrier protein] => NADP+ + Cis-tetradec-7-enoyl-[acyl-carrier protein] (n-C14:1)  (cytosol)

45. 3 oxoacyl acyl carrier protein synthase n C161, EC 2.3.1.41
   H+ + Malonyl-[acyl-carrier protein] + Cis-tetradec-7-enoyl-[acyl-carrier protein] (n-C14:1) => 3-oxo-cis-palm-9-eoyl-[acyl-carrier protein] + Acyl carrier protein + CO2  (cytosol)
   Genes: PP_4175

46. 3 oxoacyl acyl carrier protein reductase n C161, EC 1.1.1.100
   3-oxo-cis-palm-9-eoyl-[acyl-carrier protein] + H+ + NADPH => (R)-3-hydroxy-cis-palm-9-eoyl-[acyl-carrier protein] + NADP+  (cytosol)
   Genes: PP_1914

47. 3 hydroxyacyl acyl carrier protein dehydratase n C161, EC 4.2.1.61
   (R)-3-hydroxy-cis-palm-9-eoyl-[acyl-carrier protein] => H2O + Trans-3-cis-9-palmitoleoyl-[acyl-carrier protein]  (cytosol)
   Genes: PP_4174 or PP_1602

48. enoyl acyl carrier protein reductase NADPH n C161, EC 1.3.1.10
   H+ + NADPH + Trans-3-cis-9-palmitoleoyl-[acyl-carrier protein] => Cis-hexadec-9-enoyl-[acyl-carrier protein] (n-C16:1) + NADP+  (cytosol)

49. 3 oxoacyl acyl carrier protein synthase n C181, EC 2.3.1.41
   H+ + Cis-hexadec-9-enoyl-[acyl-carrier protein] (n-C16:1) + Malonyl-[acyl-carrier protein] => 3-oxo-cis-vacc-11-enoyl-[acyl-carrier protein] + Acyl carrier protein + CO2  (cytosol)
   Genes: PP_4175

50. 3 oxoacyl acyl carrier protein reductase n C181, EC 1.1.1.100
   3-oxo-cis-vacc-11-enoyl-[acyl-carrier protein] + H+ + NADPH => (R)-3-hydroxy-cis-vacc-11-enoyl-[acyl-carrier protein] + NADP+  (cytosol)
   Genes: PP_1914

51. 3 hydroxyacyl acyl carrier protein dehydratase n C181, EC 4.2.1.61
   (R)-3-hydroxy-cis-vacc-11-enoyl-[acyl-carrier protein] => H2O + Trans-3-cis-11-vacceoyl-[acyl-carrier protein]  (cytosol)
   Genes: PP_1602 or PP_4174

52. enoyl acyl carrier protein reductase NADPH n C181, EC 1.3.1.10
   H+ + NADPH + Trans-3-cis-11-vacceoyl-[acyl-carrier protein] => NADP+ + Cis-octadec-11-enoyl-[acyl-carrier protein] (n-C18:1)  (cytosol)

53. Enoyl-[acyl-carrier-protein] reductase (NADH) (n-C18:1), EC 1.3.1.9
   H+ + NADH + Trans-3-cis-11-vacceoyl-[acyl-carrier protein] => NAD+ + Cis-octadec-11-enoyl-[acyl-carrier protein] (n-C18:1)  (cytosol)
   Genes: 31800_02152

54. fatty acyl ACP hydrolase, EC 3.1.2.14
   H2O + Cis-hexadec-9-enoyl-[acyl-carrier protein] (n-C16:1) => Acyl carrier protein + H+ + Hexadecenoate (n-C16:1)  (cytosol)
   Genes: PP_0922

55. fatty acyl ACP hydrolase, EC 3.1.2.14
   H2O + Cis-tetradec-7-enoyl-[acyl-carrier protein] (n-C14:1) => Acyl carrier protein + H+ + Tetradecenoate (n-C14:1)  (cytosol)
   Genes: PP_0922

56. Enoyl-[acyl-carrier-protein] reductase (NADH) (n-C12:1), EC 1.3.1.9
   H+ + NADH + Trans-3-cis-5-dodecenoyl-[acyl-carrier protein] => Cis-dodec-5-enoyl-[acyl-carrier protein] (n-C12:1) + NAD+  (cytosol)
   Genes: PP_4635

57. fatty acyl ACP hydrolase, EC 3.1.2.14
   H2O + Octanoyl-ACP (n-C8:0ACP) => Acyl carrier protein + H+ + Octanoate (n-C8:0)  (cytosol)
   Genes: PP_0922

58. Enoyl-[acyl-carrier-protein] reductase (NADH) (n-C8:0), EC 2.3.1.-
   H+ + NADH + Trans-Oct-2-enoyl-[acyl-carrier protein] => NAD+ + Octanoyl-ACP (n-C8:0ACP)  (cytosol)
   Genes: 31800_00669

59. D alanine D alanine ligase reversible, EC 6.3.2.4
   2 D-Alanine + ATP <=> ADP + D-Alanyl-D-alanine + H+ + Phosphate  (cytosol)
   Genes: PP_1339

60. UDP N acetylmuramoyl L alanyl D glutamyl meso 2 6 diaminopimeloyl D alanyl D alanine synthetase, EC 6.3.2.15
   D-Alanyl-D-alanine + ATP + UDP-N-acetylmuramoyl-L-alanyl-D-gamma-glutamyl-meso-2,6-diaminopimelate => ADP + H+ + Phosphate + UDP-N-acetylmuramoyl-L-alanyl-D-glutamyl-meso-2,6-diaminopimeloyl-D-alanyl-D-alanine  (cytosol)
   Genes: PP_1333

61. phospho N acetylmuramoyl pentapeptide transferase meso 2 6 diaminopimelate, EC 2.7.8.13
   Undecaprenyl phosphate + UDP-N-acetylmuramoyl-L-alanyl-D-glutamyl-meso-2,6-diaminopimeloyl-D-alanyl-D-alanine => Undecaprenyl-diphospho-N-acetylmuramoyl-L-alanyl-D-glutamyl-meso-2,6-diaminopimeloyl-D-alanyl-D-alanine + UMP  (cytosol)
   Genes: PP_1334

62. UDP N acetylglucosamine N acetylmuramyl pentapeptide pyrophosphoryl undecaprenol N acetylglucosamine transferase, EC 2.4.1.227
   UDP-N-acetyl-D-glucosamine + Undecaprenyl-diphospho-N-acetylmuramoyl-L-alanyl-D-glutamyl-meso-2,6-diaminopimeloyl-D-alanyl-D-alanine => H+ + Undecaprenyl-diphospho-N-acetylmuramoyl-(N-acetylglucosamine)-L-ala-D-glu-meso-2,6-diaminopimeloyl-D-ala-D-ala + UDP  (cytosol)
   Genes: PP_1337

63. Ethanolamine ammonia lyase, EC 4.3.1.7
   Ethanolamine => Acetaldehyde + Ammonium  (cytosol)
   Genes: 12633_00624

64. fatty acid CoA ligase decanoate transport via vectoral Co A coupling, EC 6.2.1.3
   ATP [cytosol] + CoA [cytosol] + Decanoate (n-C10:0) [compartment p] + H+ [compartment p] => AMP [cytosol] + Decanoyl-CoA (n-C10:0CoA) [cytosol] + H+ [cytosol] + Diphosphate [cytosol]
   Genes: PP_4549 or PP_4550 or PP_2213

65. fatty acid CoA thioesterase decanoate, EC 3.1.2.2
   Decanoyl-CoA (n-C10:0CoA) + H2O => CoA + Decanoate (n-C10:0) + H+  (cytosol)
   Genes: PP_4762

66. fatty acid CoA ligase dodecanoate transport via vectoral Co A coupling, EC 6.2.1.3
   ATP [cytosol] + CoA [cytosol] + Dodecanoate (n-C12:0) [compartment p] + H+ [compartment p] => AMP [cytosol] + Dodecanoyl-CoA (n-C12:0CoA) [cytosol] + H+ [cytosol] + Diphosphate [cytosol]
   Genes: PP_4549 or PP_4550 or PP_2213

67. fatty acid CoA thioesterase dodecanoate, EC 3.1.2.2
   Dodecanoyl-CoA (n-C12:0CoA) + H2O => CoA + Dodecanoate (n-C12:0) + H+  (cytosol)
   Genes: PP_4762

68. fatty acid CoA ligase tetradecanoate transport via vectoral Co A coupling, EC 6.2.1.3
   ATP [cytosol] + CoA [cytosol] + H+ [compartment p] + Tetradecanoate (n-C14:0) [compartment p] => AMP [cytosol] + H+ [cytosol] + Diphosphate [cytosol] + Tetradecanoyl-CoA (n-C14:0CoA) [cytosol]
   Genes: PP_4549 or PP_4550 or PP_2213

69. fatty acid CoA thioesterase tetradecanoate, EC 3.1.2.2
   H2O + Tetradecanoyl-CoA (n-C14:0CoA) => CoA + H+ + Tetradecanoate (n-C14:0)  (cytosol)
   Genes: PP_4762

70. fatty acid CoA ligase tetradecenoate transport via vectoral Co A coupling, EC 6.2.1.3
   ATP [cytosol] + CoA [cytosol] + H+ [compartment p] + Tetradecenoate (n-C14:1) [compartment p] => AMP [cytosol] + H+ [cytosol] + Diphosphate [cytosol] + Tetradecenoyl-CoA (n-C14:1CoA) [cytosol]
   Genes: PP_4549 or PP_4550 or PP_2213

71. fatty acid CoA thioesterase tetradecenoate
   H2O + Tetradecenoyl-CoA (n-C14:1CoA) => CoA + H+ + Tetradecenoate (n-C14:1)  (cytosol)
   Genes: PP_4762

72. fatty acid CoA ligase hexadecanoate transport via vectoral Co A coupling, EC 6.2.1.3
   ATP [cytosol] + CoA [cytosol] + H+ [compartment p] + Hexadecanoate (n-C16:0) [compartment p] => AMP [cytosol] + H+ [cytosol] + Palmitoyl-CoA (n-C16:0CoA) [cytosol] + Diphosphate [cytosol]
   Genes: PP_4549 or PP_4550 or PP_2213

73. fatty acid CoA thioesterase hexadecanoate, EC 3.1.2.2, 3.1.2.22
   H2O + Palmitoyl-CoA (n-C16:0CoA) => CoA + H+ + Hexadecanoate (n-C16:0)  (cytosol)
   Genes: PP_0418 or PP_4762

74. fatty acid CoA ligase hexadecenoate transport via vectoral Co A coupling, EC 6.2.1.3
   ATP [cytosol] + CoA [cytosol] + H+ [compartment p] + Hexadecenoate (n-C16:1) [compartment p] => AMP [cytosol] + H+ [cytosol] + Hexadecenoyl-CoA (n-C16:1CoA) [cytosol] + Diphosphate [cytosol]
   Genes: PP_4549 or PP_4550 or PP_2213

75. fatty acid CoA thioesterase hexadecenoate
   H2O + Hexadecenoyl-CoA (n-C16:1CoA) => CoA + H+ + Hexadecenoate (n-C16:1)  (cytosol)
   Genes: PP_4762

76. fatty acid CoA ligase octadecanoate transport via vectoral Co A coupling, EC 6.2.1.3
   ATP [cytosol] + CoA [cytosol] + H+ [compartment p] + Octadecanoate (n-C18:0) [compartment p] => AMP [cytosol] + H+ [cytosol] + Diphosphate [cytosol] + Stearoyl-CoA (n-C18:0CoA) [cytosol]
   Genes: PP_4549 or PP_4550 or PP_2213

77. fatty acid CoA thioesterase octadecanoate, EC 3.1.2.2
   H2O + Stearoyl-CoA (n-C18:0CoA) => CoA + H+ + Octadecanoate (n-C18:0)  (cytosol)
   Genes: PP_4762

78. fatty acid CoA ligase octadecenoate transport via vectoral Co A coupling, EC 6.2.1.3
   ATP [cytosol] + CoA [cytosol] + H+ [compartment p] + Octadecenoate (n-C18:1) [compartment p] => AMP [cytosol] + H+ [cytosol] + Octadecenoyl-CoA (n-C18:1CoA) [cytosol] + Diphosphate [cytosol]
   Genes: PP_4549 or PP_4550 or PP_2213

79. fatty acid CoA thioesterase octadecenoate
   H2O + Octadecenoyl-CoA (n-C18:1CoA) => CoA + H+ + Octadecenoate (n-C18:1)  (cytosol)
   Genes: PP_4762

80. fatty acid CoA ligase hexanoate transport via vectoral Co A coupling, EC 6.2.1.3
   ATP [cytosol] + CoA [cytosol] + H+ [compartment p] + Hexanoate (n-C6:0) [compartment p] => AMP [cytosol] + H+ [cytosol] + Hexanoyl-CoA (n-C6:0CoA) [cytosol] + Diphosphate [cytosol]
   Genes: PP_4549 or PP_4550 or PP_2213

81. fatty acid CoA thioesterase hexanoate
   H2O + Hexanoyl-CoA (n-C6:0CoA) => CoA + H+ + Hexanoate (n-C6:0)  (cytosol)
   Genes: PP_4762

82. fatty acid CoA ligase octanoate transport via vectoral Co A coupling, EC 6.2.1.3
   ATP [cytosol] + CoA [cytosol] + H+ [compartment p] + Octanoate (n-C8:0) [compartment p] => AMP [cytosol] + H+ [cytosol] + Octanoyl-CoA (n-C8:0CoA) [cytosol] + Diphosphate [cytosol]
   Genes: PP_4549 or PP_4550 or PP_2213

83. fatty acid CoA thioesterase octanoate
   H2O + Octanoyl-CoA (n-C8:0CoA) => CoA + H+ + Octanoate (n-C8:0)  (cytosol)
   Genes: PP_4762

84. glucosamine 1 phosphate N acetyltransferase, EC 2.3.1.157
   Acetyl-CoA + D-Glucosamine 1-phosphate => N-Acetyl-D-glucosamine 1-phosphate + CoA + H+  (cytosol)
   Genes: PP_5411

85. UDP N acetylglucosamine diphosphorylase, EC 2.7.7.23
   N-Acetyl-D-glucosamine 1-phosphate + H+ + UTP => Diphosphate + UDP-N-acetyl-D-glucosamine  (cytosol)
   Genes: PP_5411

86. UDP N acetylglucosamineundecaprenylphosphate N acetylglucosamine 1 phosphate transferase
   UDP-N-acetyl-D-glucosamine + Undecaprenyl phosphate => UMP + Undecaprenyl diphospho N-acetyl-glucosamine  (cytosol)
   Genes: PP_1804

87. UDP N acetylglucosamine 1 carboxyvinyltransferase, EC 2.5.1.7
   Phosphoenolpyruvate + UDP-N-acetyl-D-glucosamine => Phosphate + UDP-N-acetyl-3-O-(1-carboxyvinyl)-D-glucosamine  (cytosol)
   Genes: PP_0964

88. UDP N acetylenolpyruvoylglucosamine reductase, EC 1.1.1.158
   H+ + NADPH + UDP-N-acetyl-3-O-(1-carboxyvinyl)-D-glucosamine => NADP+ + UDP-N-acetylmuramate  (cytosol)
   Genes: murB [PP_1904] or PP_3745

89. UDP N acetylmuramoyl L alanine synthetase, EC 6.3.2.8
   L-Alanine + ATP + UDP-N-acetylmuramate => ADP + H+ + Phosphate + UDP-N-acetylmuramoyl-L-alanine  (cytosol)
   Genes: PP_1338 or PP_0547

90. UDP N acetylmuramoyl L alanyl D glutamate synthetase, EC 6.3.2.9
   ATP + D-Glutamate + UDP-N-acetylmuramoyl-L-alanine => ADP + H+ + Phosphate + UDP-N-acetylmuramoyl-L-alanyl-D-glutamate  (cytosol)
   Genes: PP_1335

91. UDP N acetylmuramoyl L alanyl D glutamyl meso 2 6 diaminopimelate synthetase, EC 6.3.2.13
   Meso-2,6-Diaminoheptanedioate + ATP + UDP-N-acetylmuramoyl-L-alanyl-D-glutamate => ADP + H+ + Phosphate + UDP-N-acetylmuramoyl-L-alanyl-D-gamma-glutamyl-meso-2,6-diaminopimelate  (cytosol)
   Genes: PP_1332

92. glucose 1 phosphate thymidylyltransferase, EC 2.7.7.24
   DTTP + D-Glucose 1-phosphate + H+ => DTDPglucose + Diphosphate  (cytosol)
   Genes: 12633_01363

93. dTDPglucose 4 6 dehydratase, EC 4.2.1.46
   DTDPglucose => DTDP-4-dehydro-6-deoxy-D-glucose + H2O  (cytosol)
   Genes: 12633_01361

94. dTDP 4 dehydrorhamnose 3 5 epimerase, EC 5.1.3.13
   DTDP-4-dehydro-6-deoxy-D-glucose => DTDP-4-dehydro-6-deoxy-L-mannose  (cytosol)
   Genes: 12633_00288

95. dTDP 4 dehydrorhamnose reductase, EC 1.1.1.133
   DTDP-4-dehydro-6-deoxy-L-mannose + H+ + NADPH => DTDP-L-rhamnose + NADP+  (cytosol)
   Genes: PP_0500 or 31800_04904 or 12633_01362

96. UTP glucose 1 phosphate uridylyltransferase irreversible, EC 2.7.7.9
   D-Glucose 1-phosphate + H+ + UTP => Diphosphate + UDPglucose  (cytosol)
   Genes: PP_3821

97. Undecaprenyl-phosphate glucose phosphotransferase
   Undecaprenyl phosphate + UDPglucose => Undecaprenol-diphosphate-glucose + UMP  (cytosol)
   Genes: 12633_02840

98. glutamine fructose 6 phosphate transaminase, EC 2.6.1.16
   D-Fructose 6-phosphate + L-Glutamine => D-Glucosamine 6-phosphate + L-Glutamate  (cytosol)
   Genes: PP_5409

99. phosphoglucosamine mutase, EC 5.4.2.10
   D-Glucosamine 1-phosphate <=> D-Glucosamine 6-phosphate  (cytosol)
   Genes: PP_4716

100. glutamate racemase, EC 5.1.1.3
   D-Glutamate <=> L-Glutamate  (cytosol)
   Genes: 12633_00797

101. mannose 1 phosphate guanylyltransferase GDP, EC 2.7.7.22
   GDP + H+ + D-Mannose 1-phosphate => GDP-D-mannose + Phosphate  (cytosol)
   Genes: PP_1277

102. myo inositol 1 phosphatase, EC 3.1.3.25
   H2O + 1D-myo-Inositol 1-phosphate => Myo-Inositol + Phosphate  (cytosol)
   Genes: PP_0838

103. undecaprenyl diphosphatase, EC 3.6.1.27
   H2O + Undecaprenyl diphosphate => H+ + Phosphate + Undecaprenyl phosphate  (cytosol)
   Genes: PP_2862 or 12633_02401

104. undecaprenol phosphate galactosephosphotransferase
   Undecaprenyl phosphate + UDPgalactose => Undecaprenyl diphosphate galactose + UMP  (cytosol)
   Genes: PP_1804

105. undecaprenyl diphosphatase periplasm, EC 3.6.1.27
   H2O + Undecaprenyl diphosphate => H+ + Phosphate + Undecaprenyl phosphate  (compartment p)
   Genes: PP_2862

106. CDP glucose 4 6 dehydratase, EC 4.2.1.45
   CDP-glucose => CDP-4-dehydro-6-deoxy-D-glucose + H2O  (cytosol)
   Genes: 12633_03967